One subsystem of SRR9274765.asm1 (Gibbons-Lab/2021_microbiome_course_data), a genome-scale metabolic model of an organism or community that the file does not name: 4 reactions and 2 genes.
The model file names no subsystems; reactions are grouped by the subsystem or pathway that their identifiers have in BiGG, VMH, KEGG or MetaCyc, so a group may be only a fragment of its pathway.

reaction | equation | compartment | EC | gene rule | PMID
GDP mannose 6 dehydrogenase | GDP-D-mannose + H2O + 2 NAD+ => GDP D mannuronate + 3 H+ + 2 NADH | cytosol | - | k141_5_58 | -
Prealginate biosynthesis from KT2440 | 5 GDP D mannuronate [cytosol] + H2O [cytosol] => 5 GDP [cytosol] + 5 H+ [periplasm] + Prealginate KT2440 beta 1 4 linked copolymers of beta D mannuronic acid 5 units [periplasm] | several | - | - | -
O Acetylation of Alginate  5 units   acetyl coa dependent | 5 Acetyl-CoA [cytosol] + Prealginate KT2440 beta 1 4 linked copolymers of beta D mannuronic acid 5 units [periplasm] => Alginate 5 units of D mannuronate completelly acetylated [periplasm] + 5 CoA [cytosol] | several | - | k141_32_3 | -
Alginate secretion  AlgE dependent | Alginate 5 units of D mannuronate completelly acetylated [periplasm] => Alginate 5 units of D mannuronate completelly acetylated [extracellular space] | several | - | - | -

Subsystem: Alginate biosynthesis